workspaceFinalTests12thSep (franciscozorrilla/Chalmers-iGEM2018): Biomass synthesis
Organism: an organism or community that the file does not name
7 reactions.

1. Biomass(Protein) (r48)
   0.492 L-Alanine + 0.268 L-Arginine + 0.433 L-Asparagine + 0.446 L-Aspartate + 39.94 ATP + 0.048 L-Cysteine + 0.318 L-Glutamine + 0.497 L-Glutamate + 0.462 Glycine + 0.178 L-Histidine + 0.658 L-Isoleucine + 0.699 L-Leucine + 0.576 L-Lysine + 0.202 L-Methionine + 0.343 L-Phenylalanine + 0.246 L-Proline + 0.469 L-Serine + 0.443 L-Threonine + 0.057 L-Tryptophan + 0.298 L-Tyrosine + 0.514 L-Valine -> 39.94 ADP + 39.94 Phosphate + Protein  (system)

2. Biomass and Maintenance (r55)
   20 ATP + 20 H2O + 0.4 Protein + 0.031 DNA + 0.12 RNA + 0.07 Lipid + 0.24 Cellwall + 0.14 Pool -> 20 ADP + 20 Phosphate + Biomassere  (system)

3. Biomass(DNA) (r49)
   4.39 ATP + 0.676 dATP + 0.33 dCTP + 0.33 dGTP + 0.676 dTTP -> 4.39 ADP + 4.39 Phosphate + DNA  (system)

4. Biomass(RNA) (r50)
   1.756 ATP + 0.496 CTP + 0.496 GTP + 0.496 UTP -> 1.25 ADP + 1.25 Phosphate + RNA  (system)

5. Biomass(lipid) (r51)
   0.4588 Phosphatidylglycerol + 1,2-Dihexadecanoyl-sn-glycerol + 0.0574 cardiolipin -> Lipid  (system)

6. Biomass(Cell wall) (r52)
   0.363 Crosslinked peptideglycan -> Cellwall  (system)

7. Biomass(pool) (r53)
   0.1161 L-Alanine + 0.0288 L-Arginine + 0.5959 L-Aspartate + 0.0008 ATP + 0.0086 L-Glutamine + 0.5256 L-Glutamate + 0.0398 Glycine + 0.0169 L-Histidine + 0.0481 L-Isoleucine + 0.0222 L-Leucine + 0.0405 L-Lysine + 0.0222 L-Methionine + 0.0043 L-Phenylalanine + 0.9947 Phosphate + 0.1293 L-Proline + 0.0756 L-Serine + 0.0156 L-Threonine + 0.0017 L-Tryptophan + 0.0162 L-Valine -> Pool  (system)